Fructose and mannose metabolism in Campylobacter jejuni subsp jejuni ICDCCJ07001
Subsystem of AGORA2 Campylobacter jejuni subsp jejuni ICDCCJ07001, a genome-scale metabolic model of Campylobacter jejuni subsp jejuni ICDCCJ07001, version 2.01. It holds 3 reactions and 3 genes.

1. D-Fructose 1-Phosphate D-Glyceraldehyde-3-Phosphate-Lyase, EC 4.1.2.13
   D-Fructose 1-phosphate ⇌ Dihydroxyacetone phosphate + D-Glyceraldehyde  (cytosol)
   Genes: ICDCCJ07001_RS02880

2. GDP-D-Mannose Dehydratase, EC 4.2.1.47
   GDP-alpha-D-mannose(2-) → GDP-4-dehydro-6-deoxy-alpha-D-mannose(2-) + H2O  (cytosol)
   Genes: ICDCCJ07001_RS07160

3. GDP-L-Fucose Synthase, EC 1.1.1.271
   GDP-4-dehydro-6-deoxy-alpha-D-mannose(2-) + H+ + NADPH → GDP-L-fucose(2-) + NADP+  (cytosol)
   Genes: ICDCCJ07001_RS07170